gluconeogenesis III in an organism or community that the file does not name
Subsystem of filtered-Reactions.tbl (DriesClose/Validation-PaRMMoSaHN), a genome-scale metabolic model of an organism or community that the file does not name. It holds 18 reactions and 11 genes.

1. 2-phospho-D-glycerate hydro-lyase (phosphoenolpyruvate-forming), EC 4.2.1.11
   2-Phospho-D-glycerate ⇌ H2O + Phosphoenolpyruvate  (cytosol)
   Genes: BPNJPA_06610 or BPNJPA_13120

2. D-Fructose-1,6-bisphosphate 1-phosphohydrolase, EC 3.1.3.11
   H2O + D-fructose-1,6-bisphosphate → Phosphate + D-fructose-6-phosphate  (cytosol)
   Genes: BPNJPA_10420

3. D-glucose-6-phosphate aldose-ketose-isomerase, EC 5.3.1.9
   D-glucose-6-phosphate ⇌ D-fructose-6-phosphate  (cytosol)
   Genes: BPNJPA_03435

4. beta-D-Glucose 6-phosphate ketol-isomerase, EC 5.3.1.9
   beta-D-Glucose 6-phosphate ⇌ D-fructose-6-phosphate  (cytosol)
   Genes: BPNJPA_03435

5. D-fructose-1,6-bisphosphate D-glyceraldehyde-3-phosphate-lyase (glycerone-phosphate-forming), EC 4.1.2.13, 4.1.2.7
   D-fructose-1,6-bisphosphate ⇌ Glycerone-phosphate + Glyceraldehyde3-phosphate  (cytosol)
   Genes: BPNJPA_01230 or BPNJPA_12325

6. D-glyceraldehyde-3-phosphate aldose-ketose-isomerase, EC 5.3.1.1
   Glyceraldehyde3-phosphate ⇌ Glycerone-phosphate  (cytosol)
   Genes: BPNJPA_06125

7. Sedoheptulose 1,7-bisphosphate D-glyceraldehyde-3-phosphate-lyase, EC 4.1.2.13, 4.1.2.7
   Sedoheptulose 1,7-bisphosphate ⇌ Glycerone-phosphate + D-Erythrose4-phosphate  (cytosol)
   Genes: BPNJPA_01230 or BPNJPA_12325

8. D-Fructose 1-phosphate D-glyceraldehyde-3-phosphate-lyase, EC 4.1.2.13, 4.1.2.7
   D-fructose-1-phosphate ⇌ Glycerone-phosphate + D-Glyceraldehyde  (cytosol)
   Genes: BPNJPA_01230 or BPNJPA_12325

9. beta-D-fructose-1,6-bisphosphate D-glyceraldehyde-3-phosphate-lyase (glycerone-phosphate-forming), EC 4.1.2.13, 4.1.2.7
   1,6-di-O-phosphonato-beta-D-fructofuranose ⇌ Glycerone-phosphate + Glyceraldehyde3-phosphate  (cytosol)
   Genes: BPNJPA_01230 or BPNJPA_12325

10. D-Glyceraldehyde-3-phosphate:NAD+ oxidoreductase(phosphorylating), EC 1.2.1.12
   Phosphate + NAD + Glyceraldehyde3-phosphate ⇌ H+ + NADH + 1,3-Bisphospho-D-glycerate  (cytosol)
   Genes: BPNJPA_06115

11. ATP:3-phospho-D-glycerate 1-phosphotransferase, EC 2.7.2.3
   ATP + 3-Phosphoglycerate ⇌ ADP + 1,3-Bisphospho-D-glycerate  (cytosol)
   Genes: BPNJPA_06120

12. 2,3-bisphospho-D-glycerate 2-phosphohydrolase, EC 5.4.2.11, 3.1.3.13
   H2O + DPG → 2 H+ + Phosphate + 3-Phosphoglycerate  (cytosol)
   Genes: BPNJPA_10385

13. 2-Phospho-D-glycerate 2,3-phosphomutase, EC 5.4.2.12
   2-Phospho-D-glycerate ⇌ 3-Phosphoglycerate  (cytosol)
   Genes: BPNJPA_06155 or BPNJPA_10385

14. alpha-D-Glucose 6-phosphate ketol-isomerase, EC 5.3.1.9
   D-glucose-6-phosphate ⇌ beta-D-Glucose 6-phosphate  (cytosol)
   Genes: BPNJPA_03435

15. 3-Phospho-D-erythronate hydro-lyase, EC 4.2.1.11
   3-Phospho-D-erythronate ⇌ H2O + Phosphoenol-4-deoxy-3-tetrulosonate  (cytosol)
   Genes: BPNJPA_06610 or BPNJPA_13120

16. alpha-D-Glucose 6-phosphate ketol-isomerase, EC 5.3.1.9
   6-O-phosphonato-alpha-D-glucopyranose ⇌ 6-O-phosphonato-beta-D-fructofuranose  (cytosol)
   Genes: BPNJPA_03435

17. beta-D-Fructose 1,6-bisphosphate 1-phosphohydrolase, EC 3.1.3.11
   H2O + 1,6-di-O-phosphonato-beta-D-fructofuranose → Phosphate + 6-O-phosphonato-beta-D-fructofuranose  (cytosol)
   Genes: BPNJPA_10420

18. Fructose-bisphosphatase, EC 3.1.3.11
   H2O + 1,6-di-O-phosphonato-beta-D-fructofuranose → Phosphate + D-fructose-6-phosphate  (cytosol)
   Genes: BPNJPA_10420